Biosynthesis of nucleotide sugars - Xanthomonas albilineans
KEGG pathway xal01250
Organism: Xanthomonas albilineans (Prokaryotes > Bacteria > other Gammaproteobacteria > Xanthomonas)
Genes are placed on KEGG's reference pathway by orthology. The organism may not use every step.
Class: Pathway map

## UDP-MurNAc biosynthesis, Fru-6P => UDP-MurNAc (module M00995, complete in this genome)
Step 1: D-Fructose 6-phosphate => D-Glucosamine 6-phosphate. L-Glutamine + D-Fructose 6-phosphate <=> L-Glutamate + D-Glucosamine 6-phosphate (R00768, EC 2.6.1.16). Catalysed by glutamine---fructose-6-phosphate transaminase (isomerizing): nagB-II (XALC_0840), glmS (XALC_2893).
Step 2: D-Glucosamine 6-phosphate => alpha-D-Glucosamine 1-phosphate. alpha-D-Glucosamine 1-phosphate <=> D-Glucosamine 6-phosphate (R02060, EC 5.4.2.10). Catalysed by phosphoglucosamine mutase: glmM (XALC_0989).
Step 3: alpha-D-Glucosamine 1-phosphate => N-Acetyl-alpha-D-glucosamine 1-phosphate. Acetyl-CoA + alpha-D-Glucosamine 1-phosphate <=> CoA + N-Acetyl-alpha-D-glucosamine 1-phosphate (R05332, EC 2.3.1.157). Catalysed by bifunctional UDP-N-acetylglucosamine pyrophosphorylase / glucosamine-1-phosphate N-acetyltransferase: glmU (XALC_2902).
Step 4: N-Acetyl-alpha-D-glucosamine 1-phosphate => UDP-N-acetyl-alpha-D-glucosamine. UTP + N-Acetyl-alpha-D-glucosamine 1-phosphate <=> Diphosphate + UDP-N-acetyl-alpha-D-glucosamine (R00416, EC 2.7.7.23). Catalysed by bifunctional UDP-N-acetylglucosamine pyrophosphorylase / glucosamine-1-phosphate N-acetyltransferase: glmU.
Step 5: UDP-N-acetyl-alpha-D-glucosamine => UDP-N-acetyl-3-(1-carboxyvinyl)-D-glucosamine. Phosphoenolpyruvate + UDP-N-acetyl-alpha-D-glucosamine <=> UDP-N-acetyl-3-(1-carboxyvinyl)-D-glucosamine + Orthophosphate (R00660, EC 2.5.1.7). Catalysed by UDP-N-acetylglucosamine 1-carboxyvinyltransferase: murA (XALC_2133).
Step 6: UDP-N-acetyl-3-(1-carboxyvinyl)-D-glucosamine => UDP-N-acetylmuramate. UDP-N-acetylmuramate + NAD+ <=> UDP-N-acetyl-3-(1-carboxyvinyl)-D-glucosamine + NADH + H+ (R03191, EC 1.3.1.98). Catalysed by UDP-N-acetylmuramate dehydrogenase: murB (XALC_1217). Alternatively: UDP-N-acetylmuramate + NADP+ <=> UDP-N-acetyl-3-(1-carboxyvinyl)-D-glucosamine + NADPH + H+ (R03192, EC 1.3.1.98). Catalysed by UDP-N-acetylmuramate dehydrogenase: murB.

## GDP-D-Rha4N biosynthesis, Fru-6P => GDP-D-Rha4N (module M01006, complete in this genome)
Step 1: D-Fructose 6-phosphate <=> D-Mannose 6-phosphate. D-Mannose 6-phosphate <=> D-Fructose 6-phosphate (R00772, EC 5.3.1.8). Catalysed by mannose-1-phosphate guanylyltransferase / mannose-6-phosphate isomerase: xanB (XALC_2693).
Step 2: D-Mannose 6-phosphate <=> D-Mannose 1-phosphate (R01818, EC 5.4.2.8). Catalysed by phosphomannomutase / phosphoglucomutase: XALC_0375, xanA (XALC_2692).
Step 3: D-Mannose 1-phosphate => GDP-mannose. GTP + D-Mannose 1-phosphate <=> Diphosphate + GDP-mannose (R00885, EC 2.7.7.13). Catalysed by mannose-1-phosphate guanylyltransferase / mannose-6-phosphate isomerase: xanB.
Step 4: GDP-mannose => GDP-4-dehydro-6-deoxy-D-mannose. GDP-mannose <=> GDP-4-dehydro-6-deoxy-D-mannose + H2O (R00888, EC 4.2.1.47). Catalysed by GDPmannose 4,6-dehydratase: gmd (XALC_2706).
Step 5: GDP-4-dehydro-6-deoxy-D-mannose => GDP-4-amino-4,6-dideoxy-alpha-D-mannose. GDP-4-amino-4,6-dideoxy-alpha-D-mannose + 2-Oxoglutarate <=> GDP-4-dehydro-6-deoxy-D-mannose + L-Glutamate (R10460, EC 2.6.1.102). Catalysed by perosamine synthetase: XALC_1779.

## CMP-KDO biosynthesis, ribulose-5P => CMP-KDO (module M00063, complete in this genome)
Step 1: D-Ribulose 5-phosphate => D-Arabinose 5-phosphate. D-Arabinose 5-phosphate <=> D-Ribulose 5-phosphate (R01530, EC 5.3.1.13). Catalysed by arabinose-5-phosphate isomerase: XALC_2135.
Step 2: D-Arabinose 5-phosphate => 3-Deoxy-D-manno-octulosonate 8-phosphate. 3-Deoxy-D-manno-octulosonate 8-phosphate + Orthophosphate <=> Phosphoenolpyruvate + D-Arabinose 5-phosphate + H2O (R03254, EC 2.5.1.55). Catalysed by 2-dehydro-3-deoxyphosphooctonate aldolase (KDO 8-P synthase): kdsA (XALC_1150).
Step 3: 3-Deoxy-D-manno-octulosonate 8-phosphate => 3-Deoxy-D-manno-octulosonate. 3-Deoxy-D-manno-octulosonate 8-phosphate + H2O <=> 3-Deoxy-D-manno-octulosonate + Orthophosphate (R03350, EC 3.1.3.45). Catalysed by 3-deoxy-D-manno-octulosonate 8-phosphate phosphatase (KDO 8-P phosphatase): kdsC (XALC_2136).
Step 4: 3-Deoxy-D-manno-octulosonate => CMP-3-deoxy-D-manno-octulosonate. CTP + 3-Deoxy-D-manno-octulosonate <=> Diphosphate + CMP-3-deoxy-D-manno-octulosonate (R03351, EC 2.7.7.38). Catalysed by 3-deoxy-manno-octulosonate cytidylyltransferase (CMP-KDO synthetase): kdsB (XALC_1813).

## dTDP-L-Rha biosynthesis, Glc-1P => dTDP-L-Rha (module M00793, complete in this genome)
Step 1: D-Glucose 1-phosphate => dTDP-glucose. dTTP + D-Glucose 1-phosphate <=> Diphosphate + dTDP-glucose (R02328, EC 2.7.7.24). Catalysed by glucose-1-phosphate thymidylyltransferase: rmlA (XALC_2696).
Step 2: dTDP-glucose => dTDP-4-oxo-6-deoxy-D-glucose. dTDP-glucose <=> dTDP-4-oxo-6-deoxy-D-glucose + H2O (R06513, EC 4.2.1.46). Catalysed by dTDP-glucose 4,6-dehydratase: rmlB (XALC_2697).
Step 3: dTDP-4-oxo-6-deoxy-D-glucose <=> dTDP-4-dehydro-beta-L-rhamnose (R06514, EC 5.1.3.13). Catalysed by dTDP-4-dehydrorhamnose 3,5-epimerase: rmlC (XALC_2695).
Step 4: dTDP-4-dehydro-beta-L-rhamnose => dTDP-L-rhamnose. dTDP-L-rhamnose + NADP+ <=> dTDP-4-dehydro-beta-L-rhamnose + NADPH + H+ (R02777, EC 1.1.1.133). Catalysed by dTDP-4-dehydrorhamnose reductase: rmlD (XALC_2694).

## UDP-MurNAc biosynthesis, anhMurNAc => UDP-MurNAc (module M00996, complete in this genome)
Step 1: 1,6-Anhydro-N-acetyl-beta-muramate => N-Acetylmuramic acid 6-phosphate. ATP + 1,6-Anhydro-N-acetyl-beta-muramate + H2O <=> ADP + N-Acetylmuramic acid 6-phosphate (R12755, EC 2.7.1.170). Catalysed by anhydro-N-acetylmuramic acid kinase: XALC_0381.
Step 2: N-Acetylmuramic acid 6-phosphate => N-Acetylmuramate. N-Acetylmuramic acid 6-phosphate + H2O <=> N-Acetylmuramate + Orthophosphate (R11785, EC 3.1.3.105). Catalysed by N-acetyl-D-muramate 6-phosphate phosphatase: gph (XALC_1918).
Step 3: N-Acetylmuramate => N-Acetylmuramic acid alpha-1-phosphate. N-Acetylmuramate + ATP <=> N-Acetylmuramic acid alpha-1-phosphate + ADP (R11024, EC 2.7.1.221). Catalysed by N-acetylmuramate 1-kinase: XALC_2121.
Step 4: N-Acetylmuramic acid alpha-1-phosphate => UDP-N-acetylmuramate. N-Acetylmuramic acid alpha-1-phosphate + UTP <=> UDP-N-acetylmuramate + Diphosphate (R11025, EC 2.7.7.99). Catalysed by N-acetyl-alpha-D-muramate 1-phosphate uridylyltransferase: XALC_2122.

## UDP-Glc biosynthesis, Glc => UDP-Glc (module M00549, complete in this genome)
Step 1: alpha-D-Glucose => alpha-D-Glucose 6-phosphate. ATP + alpha-D-Glucose <=> ADP + alpha-D-Glucose 6-phosphate (R01786, EC 2.7.1.2). Catalysed by glucokinase: glk1 (XALC_1831), glk2 (XALC_2215).
Step 2: alpha-D-Glucose 6-phosphate => D-Glucose 1-phosphate. D-Glucose 1-phosphate <=> alpha-D-Glucose 6-phosphate (R00959, EC 5.4.2.2). Catalysed by phosphomannomutase / phosphoglucomutase: XALC_0375, xanA.
Step 3: D-Glucose 1-phosphate => UDP-glucose. UTP + D-Glucose 1-phosphate <=> Diphosphate + UDP-glucose (R00289, EC 2.7.7.9). Catalysed by UTP--glucose-1-phosphate uridylyltransferase: galU (XALC_1596).

## GDP-D-Rha biosynthesis, GDP-Man => GDP-D-Rha (module M01018, complete in this genome)
Step 1: GDP-mannose => GDP-4-dehydro-6-deoxy-D-mannose. Reaction R00888 (gmd), as in step 4 of module M01006.
Step 2: GDP-4-dehydro-6-deoxy-D-mannose => GDP-6-deoxy-D-mannose. GDP-6-deoxy-D-mannose + NAD+ <=> GDP-4-dehydro-6-deoxy-D-mannose + NADH + H+ (R03397, EC 1.1.1.281). Catalysed by GDP-4-dehydro-6-deoxy-D-mannose reductase: rmd (XALC_2707). Alternatively: GDP-6-deoxy-D-mannose + NADP+ <=> GDP-4-dehydro-6-deoxy-D-mannose + NADPH + H+ (R03399, EC 1.1.1.281). Catalysed by GDP-4-dehydro-6-deoxy-D-mannose reductase: rmd.

## UDP-GlcA/GalA biosynthesis, UDP-Glc => UDP-GlcA => UDP-GalA (module M00999, complete in this genome)
Step 1: UDP-glucose => UDP-glucuronate. UDP-glucose + H2O + 2 NAD+ <=> UDP-glucuronate + 2 NADH + 2 H+ (R00286, EC 1.1.1.22). Catalysed by UDPglucose 6-dehydrogenase: ugd (XALC_1655).
Step 2: UDP-glucuronate <=> UDP-D-galacturonate (R01385, EC 5.1.3.6). Catalysed by UDP-glucuronate 4-epimerase: gla (XALC_0106).

## UDP-GalNAcA biosynthesis, UDP-GlcNAc => UDP-GalNAcA (module M01036, partly present)
Step 1: UDP-N-acetyl-alpha-D-glucosamine => UDP-N-acetyl-2-amino-2-deoxy-D-glucuronate. UDP-N-acetyl-alpha-D-glucosamine + 2 NAD+ + H2O <=> UDP-N-acetyl-2-amino-2-deoxy-D-glucuronate + 2 NADH + 2 H+ (R00421, EC 1.1.1.136). Catalysed by UDP-N-acetyl-D-glucosamine/UDP-N-acetyl-D-galactosamine dehydrogenase: XALC_1695.
Step 2: UDP-N-acetyl-2-amino-2-deoxy-D-glucuronate <=> UDP-N-acetyl-D-galactosaminuronic acid. Reaction R08706. No gene is listed for this step.
Step 3: From the substrate of step 1: UDP-N-acetyl-alpha-D-glucosamine <=> UDP-N-acetyl-D-galactosamine. Reaction R00418. No gene is listed for this step.
Step 4: UDP-N-acetyl-D-galactosamine => UDP-N-acetyl-D-galactosaminuronic acid. UDP-N-acetyl-D-galactosamine + 2 NAD+ + H2O <=> UDP-N-acetyl-D-galactosaminuronic acid + 2 NADH + 2 H+ (R06894, EC 1.1.1.-). Catalysed by UDP-N-acetyl-D-glucosamine/UDP-N-acetyl-D-galactosamine dehydrogenase: XALC_1695.

## Further reactions
  alpha-D-Glucose 6-phosphate <=> D-Fructose 6-phosphate (R13199, EC 5.3.1.9). Catalysed by glucose-6-phosphate isomerase: pgi (XALC_1208).
  N-Acetyl-D-glucosamine => N-Acetyl-alpha-D-glucosamine 1-phosphate. N-Acetyl-D-glucosamine + ATP <=> N-Acetyl-alpha-D-glucosamine 1-phosphate + ADP (R08968, EC 2.7.1.162, 2.7.1.-). Catalysed by N-acetylmuramate 1-kinase: XALC_2121.
  D-Fructose => D-Fructose 6-phosphate. ATP + D-Fructose <=> ADP + D-Fructose 6-phosphate (R00760, EC 2.7.1.4). Catalysed by fructokinase: XALC_2744.

## Modules complete in this genome
  CMP-KDO biosynthesis, ribulose-5P => CMP-KDO (M00063)
  UDP-Glc biosynthesis, Glc => UDP-Glc (M00549)
  dTDP-L-Rha biosynthesis, Glc-1P => dTDP-L-Rha (M00793)
  UDP-GlcNAc biosynthesis, prokaryotes, Fru-6P => UDP-GlcNAc (M00909)
  UDP-MurNAc biosynthesis, Fru-6P => UDP-MurNAc (M00995)
  UDP-GlcA/GalA biosynthesis, UDP-Glc => UDP-GlcA => UDP-GalA (M00999)
  GDP-D-Rha4N biosynthesis, Fru-6P => GDP-D-Rha4N (M01006)
  UDP-MurNAc biosynthesis, anhMurNAc => UDP-MurNAc (M00996)
  GDP-Man biosynthesis, Fru-6P => GDP-Man (M01000)
  GDP-D-Rha biosynthesis, GDP-Man => GDP-D-Rha (M01018)
